CL_bin_1_pep (JianfengLiu1/Biohydrogen_GEMs_iMeta): Amino acids and related molecules
Organism: an organism or community that the file does not name
3 reactions and 2 genes.
The model file names no subsystems; reactions are grouped by the subsystem or pathway that their identifiers have in BiGG, VMH, KEGG or MetaCyc, so a group may be only a fragment of its pathway.

- L-Glutamine + 5-[(5-phospho-1-deoxyribulos-1-ylamino)methylideneamino]-1-(5-phosphoribosyl)imidazole-4-carboxamide => 5-Amino-1-(5-Phospho-D-ribosyl)imidazole-4-carboxamide + D-erythro-1-(Imidazol-4-yl)glycerol 3-phosphate + L-Glutamate + H+ in the cytosol. Imidazole glycerol 3 phosphate synthase (EC 2.4.2.-, 4.1.3.-), encoded by CL_bin_1_GM000185.
- H2O + S-Ribosyl-L-homocysteine => L-Homocysteine + D-Ribose in the cytosol. 5 deoxyribos 5 ylhomocysteinase (EC 4.4.1.21), no gene assigned.
- 2-keto-4-methylthiobutyrate + L-Aspartate => L-Methionine + Oxaloacetate in the cytosol. 2 keto 4 methylthiobutyrate transamination, encoded by CL_bin_1_GM001716.